# Alanine, aspartate and glutamate metabolism - Geobacter sp. 60473
KEGG pathway gec00250
Organism: Geobacter sp. 60473 (Prokaryotes > Bacteria > Thermodesulfobacteriota > Geobacter)
Genes are placed on KEGG's reference pathway by orthology. The organism may not use every step.
Only part of this genome's gene assignments is listed here.
Class: Metabolism > Amino acid metabolism

## Reactions
  L-Glutamate => 4-Aminobutanoate. L-Glutamate <=> 4-Aminobutanoate + CO2 (R00261, EC 4.1.1.15). Catalysed by glutamate decarboxylase: panP (GEO60473_11380).
  L-Glutamate <=> Ammonia + 2-Oxoglutarate. L-Glutamate + NAD+ + H2O <=> 2-Oxoglutarate + Ammonia + NADH + H+ (R00243, EC 1.4.1.2). Catalysed by glutamate dehydrogenase: GEO60473_09960.
  L-Glutamate <=> Ammonia + 2-Oxoglutarate. L-Glutamate + NADP+ + H2O <=> 2-Oxoglutarate + Ammonia + NADPH + H+ (R00248, EC 1.4.1.13, 1.4.1.4). Catalysed by glutamate dehydrogenase (NADP+): gdhA (GEO60473_15940); glutamate synthase (NADPH) small chain: gltA (GEO60473_02350).
  L-Glutamine + 2-Oxoglutarate => L-Glutamate. 2 L-Glutamate + NADP+ <=> L-Glutamine + 2-Oxoglutarate + NADPH + H+ (R00114, EC 1.4.1.13). Catalysed by glutamate synthase (NADPH) small chain: gltA.
  L-Glutamate => L-Glutamine. ATP + L-Glutamate + Ammonia <=> ADP + Orthophosphate + L-Glutamine (R00253, EC 6.3.1.2). Catalysed by glutamine synthetase: glnA (GEO60473_12840).
  L-Glutamine => Ammonia + L-Glutamate. L-Glutamine + H2O <=> L-Glutamate + Ammonia (R00256, EC 6.3.5.5). Catalysed by carbamoyl-phosphate synthase large subunit: carB (GEO60473_16200); carbamoyl-phosphate synthase small subunit: carA (GEO60473_16230).
  L-Glutamine => Carbamoyl phosphate. 2 ATP + L-Glutamine + HCO3- + H2O <=> 2 ADP + Orthophosphate + L-Glutamate + Carbamoyl phosphate (R00575, EC 6.3.5.5). Catalysed by carbamoyl-phosphate synthase large subunit: carB; carbamoyl-phosphate synthase small subunit: carA.
  L-Glutamine => D-Glucosamine 6-phosphate. L-Glutamine + D-Fructose 6-phosphate <=> L-Glutamate + D-Glucosamine 6-phosphate (R00768, EC 2.6.1.16). Catalysed by glutamine---fructose-6-phosphate transaminase (isomerizing): glmS (GEO60473_31460).
  L-Glutamine => 5-Phosphoribosylamine. 5-Phosphoribosylamine + Diphosphate + L-Glutamate <=> L-Glutamine + 5-Phospho-alpha-D-ribose 1-diphosphate + H2O (R01072, EC 2.4.2.14). Catalysed by amidophosphoribosyltransferase: purF (GEO60473_10700).
  (S)-1-Pyrroline-5-carboxylate <=> L-Glutamate. (S)-1-Pyrroline-5-carboxylate + NAD+ + 2 H2O <=> L-Glutamate + NADH + H+ (R00707, EC 1.2.1.88). Catalysed by RHH-type transcriptional regulator, proline utilization regulon repressor / proline dehydrogenase / delta 1-pyrroline-5-carboxylate dehydrogenase: pruA (GEO60473_28340).
  (S)-1-Pyrroline-5-carboxylate <=> L-Glutamate. (S)-1-Pyrroline-5-carboxylate + NADP+ + 2 H2O <=> L-Glutamate + NADPH + H+ (R00708, EC 1.2.1.88). Catalysed by RHH-type transcriptional regulator, proline utilization regulon repressor / proline dehydrogenase / delta 1-pyrroline-5-carboxylate dehydrogenase: pruA.
  Pyruvate => L-Alanine. L-Alanine + NAD+ + H2O <=> Pyruvate + Ammonia + NADH + H+ (R00396, EC 1.4.1.1). Catalysed by alanine dehydrogenase: ald (GEO60473_06670).
  L-Aspartate => Oxaloacetate. L-Aspartate + H2O + Oxygen <=> Oxaloacetate + Ammonia + Hydrogen peroxide (R00357, EC 1.4.3.16). Catalysed by L-aspartate oxidase: nadB (GEO60473_12760).
  L-Aspartate <=> L-Asparagine. ATP + L-Aspartate + L-Glutamine + H2O <=> AMP + Diphosphate + L-Asparagine + L-Glutamate (R00578, EC 6.3.5.4). Catalysed by asparagine synthase (glutamine-hydrolysing): asnB (GEO60473_14030).
  L-Aspartate => N6-(1,2-Dicarboxyethyl)-AMP. GTP + IMP + L-Aspartate <=> GDP + Orthophosphate + N6-(1,2-Dicarboxyethyl)-AMP (R01135, EC 6.3.4.4). Catalysed by adenylosuccinate synthase: GEO60473_27330.
  N6-(1,2-Dicarboxyethyl)-AMP => Fumarate. N6-(1,2-Dicarboxyethyl)-AMP <=> Fumarate + AMP (R01083, EC 4.3.2.2). Catalysed by adenylosuccinate lyase: purB (GEO60473_10660).
  L-Aspartate => N-(L-Arginino)succinate. ATP + L-Citrulline + L-Aspartate <=> AMP + Diphosphate + N-(L-Arginino)succinate (R01954, EC 6.3.4.5). Catalysed by argininosuccinate synthase: GEO60473_30350.
  N-(L-Arginino)succinate => Fumarate. N-(L-Arginino)succinate <=> Fumarate + L-Arginine (R01086, EC 4.3.2.1). Catalysed by argininosuccinate lyase: argH (GEO60473_30380).
